1311573.5 (emmamglass/Bacterial_Pathogens_GENRE_Database): Ubiquinone and other terpenoid-quinone biosynthesis
Organism: Helicobacter pylori UM032
19 reactions and 14 genes.
The model file names no subsystems; reactions are grouped by the subsystem or pathway that their identifiers have in BiGG, VMH, KEGG or MetaCyc, so a group may be only a fragment of its pathway.
Gene identifiers with a prefix, such as mdv:C5Q96_00430, appear to be sequence matches in KEGG and can belong to other species.

- 2-Oxoglutarate + L-Tyrosine <=> p-hydroxyphenylpyruvate + L-Glutamate in the cytosol. Tyrosine Transaminase (EC 2.6.1.1, 2.6.1.5, 2.6.1.57), encoded by mdv:C5Q96_00430 or hpyr:K747_07460.
- S-Adenosyl-L-methionine + delta-Tocopherol => S-Adenosyl-homocysteine + beta-Tocopherol + H+ in the cytosol. RXN-2562 (EC 2.1.1.95), encoded by moc:BB934_00915.
- 2-Polyprenyl-6-methoxy-1,4-benzoquinone + S-Adenosyl-L-methionine <=> 2-Polyprenyl-3-methyl-6-methoxy-1,4-benzoquinone + S-Adenosyl-homocysteine + H+ in the cytosol. R08774 (EC 2.1.1.201), encoded by csc:Csac_2481 or hpyr:K747_12670.
- 2dmmq7 + S-Adenosyl-L-methionine <=> S-Adenosyl-homocysteine + H+ + mql7 in the cytosol. S-Adenosyl-L-Methione:Demethylmenaquinone Methyltransferase (EC 2.1.1.163), encoded by csc:Csac_2481 or hpyr:K747_12670.
- Demethylmenaquinol + S-Adenosyl-L-methionine <=> S-Adenosyl-homocysteine + H+ + Menaquinol in the cytosol. S-adenosyl-L-methione:demethylmenaquinol methyltransferase (EC 2.1.1.163), encoded by csc:Csac_2481 or hpyr:K747_12670.
- 2-Octaprenyl-3-methyl-5-hydroxy-6-methoxy-1,4-benzoquinone + S-Adenosyl-L-methionine <=> Ubiquinone-8 + S-Adenosyl-homocysteine + 3 H+ in the cytosol. R05614 (EC 2.1.1.64), encoded by slim:SCL_1170.
- 2-Octaprenyl-6-hydroxyphenol + S-Adenosyl-L-methionine <=> 2-Octaprenyl-6-methoxyphenol + S-Adenosyl-homocysteine + H+ in the cytosol. S-Adenosyl-L-Methionine:3-(All-Trans-Octaprenyl)Benzene-1,2-Diol 2-O-Methyltransferase (EC 2.1.1.222), encoded by slim:SCL_1170.
- 3-Polyprenylcatechol + S-Adenosyl-L-methionine <=> 2-Polyprenyl-6-methoxyphenol + S-Adenosyl-homocysteine + H+ in the cytosol. S-Adenosyl-L-Methionine:3-Polyprenylcatechol 1-O-Methyltransferase; (EC 2.1.1.-, 2.1.1.222), encoded by slim:SCL_1170.
- 2-Polyprenyl-3-methyl-5-hydroxy-6-methoxy-1,4-benzoquinone + S-Adenosyl-L-methionine <=> S-Adenosyl-homocysteine + Q in the cytosol. R08781 (EC 2.1.1.114, 2.1.1.64), encoded by slim:SCL_1170.
- NADH + H+ + mql7 <=> NAD + Menaquinol in the cytosol. Nadh:Menaquinone Oxidoreductase (EC 1.6.5.2), encoded by nfl:COO91_09406.
- gamma-Tocopherol + S-Adenosyl-L-methionine => Vitamin E + S-Adenosyl-homocysteine + H+ in the cytosol. S-adenosyl-L-methionine:gamma-tocopherol 5-O-methyltransferase (EC 2.1.1.95), encoded by moc:BB934_00915.
- 2-Polyprenylphenol + CO2 <=> 4-Hydroxy-3-polyprenylbenzoate + H+ in the cytosol. 4-hydroxy-3-polyprenylbenzoate carboxy-lyase (EC 4.1.1.-), encoded by hpyr:K747_03805 or hpyr:K747_12920.
- Polyprenyl diphosphate + 4-Hydroxybenzoate <=> PPi + H+ + 4-Hydroxy-3-polyprenylbenzoate in the cytosol. Polyisopentenylpyrolinate:4-hydroxybenzoate nonaprenyltransferase (EC 2.5.1.-, 2.5.1.39), encoded by hef:HPF16_0039 or hps:HPSH_07040.
- 2-Octaprenyl-6-methoxy-1,4-benzoquinone + S-Adenosyl-L-methionine => 2-Octaprenyl-3-methyl-6-methoxy-1,4-benzoquinone + S-Adenosyl-homocysteine + H+ in the cytosol. rxn03397_c (EC 2.1.1.201), encoded by csc:Csac_2481 or hpyr:K747_12670.
- Demethylphylloquinone + S-Adenosyl-L-methionine => Vitamin K1 + S-Adenosyl-homocysteine + H+ in the cytosol. rxn04674 (EC 2.1.1.163), encoded by csc:Csac_2481 or hpyr:K747_12670.
- Vitamin K1 + AH2 <=> Phytonadiol + A in the cytosol. Nadh:Phylloquinone Oxidoreductase (EC 1.6.5.2), encoded by nfl:COO91_09406.
- 4-Hydroxybenzoyl-CoA + H2O => CoA + H+ + 4-Hydroxybenzoate in the cytosol. 4-Hydroxybenzoyl-CoA hydrolase (EC 3.1.2.23), encoded by ebh:BSEPE_1076.
- Farnesylfarnesylgeraniol + 4-Hydroxybenzoate => PPi + H+ + 3-Octaprenyl-4-hydroxybenzoate in the cytosol. All-Trans-Octaprenyl-Diphosphate:4-Hydroxybenzoate 3-Octaprenyltransferase (EC 2.5.1.-, 2.5.1.39), encoded by hef:HPF16_0039 or hps:HPSH_07040.
- Dehypoxanthine futalosine => Cyclic de-hypoxanthine futalosine + 2 H+ in the cytosol. R08588 (EC 1.21.-.-), encoded by saf:SULAZ_1656 or hpyr:K747_07380.

Genes: mdv:C5Q96_00430, hpyr:K747_07460, moc:BB934_00915, hpyr:K747_03805, hpyr:K747_12920, csc:Csac_2481, hpyr:K747_12670, hef:HPF16_0039, hps:HPSH_07040, nfl:COO91_09406, ebh:BSEPE_1076, saf:SULAZ_1656, hpyr:K747_07380, slim:SCL_1170